One subsystem of Path2Models BMID000000140640, a genome-scale metabolic model of Isosphaera pallida (strain ATCC 43644 / DSM 9630 / IS1B): 17 reactions and 23 genes.
The model assigns no subsystems; reactions are grouped by the KEGG pathway of their KEGG reaction, so a group may be only a fragment of its pathway. Arrows are two-way because the pipeline did not curate directions.

reaction | equation | compartment | EC | gene rule | PMID
D-glycero-beta-D-manno-heptose-7-phosphate aldose-ketose-isomerase | sedoheptulose 7-phosphate(2-) <-> D-glycero-beta-D-manno-heptose 7-phosphate | intracellular | 5.3.1.28 | Isop_0828 | -
ATP:D-glycero-beta-D-manno-heptose 7-phosphate 1-phosphotransferase | H(+) + D-glycero-beta-D-manno-heptose 1,7-bisphosphate + ADP <-> D-glycero-beta-D-manno-heptose 7-phosphate + ATP | intracellular | 2.7.1.167 | Isop_1756 | -
ATP:D-glycero-beta-D-manno-heptose 1-phosphate adenylyltransferase | H(+) + D-glycero-beta-D-manno-heptose 1-phosphate + ATP <-> diphosphate(3-) + ADP-D-glycero-D-manno-heptose(2-) | intracellular | 2.7.7.70 | Isop_1756 | -
ADP-D-glycero-D-manno-heptose 6-epimerase | ADP-D-glycero-D-manno-heptose(2-) <-> ADP-L-glycero-beta-D-manno-heptose | intracellular | 5.1.3.20 | Isop_1095 or MetaCyc_GI5T_1109_MONOMER | -
CTP:3-deoxy-D-manno-octulosonate cytidylyltransferase | H(+) + diphosphate(3-) + CMP-3-deoxy-D-manno-octulosonate <-> CTP(3-) + 3-deoxy-D-manno-octulosonate | intracellular | 2.7.7.38 | Isop_0530 or MetaCyc_GI5T_538_MONOMER | -
3-Deoxy-D-manno-octulosonate-8-phosphate 8-phosphohydrolase | phosphate + 3-deoxy-D-manno-octulosonate <-> 8-phosphonato-3-deoxy-D-manno-oct-2-ulosonate(3-) + H2O | intracellular | 3.1.3.45 | Isop_0132 or MetaCyc_GI5T_137_MONOMER | -
phosphoenolpyruvate:D-arabinose-5-phosphate C-(1-carboxyvinyl)transferase (phosphate-hydrolysing, 2-carboxy-2-oxoethyl-forming) | D-arabinose 5-phosphate + H2O + phosphoenolpyruvate <-> 8-phosphonato-3-deoxy-D-manno-oct-2-ulosonate(3-) + phosphate | intracellular | 2.5.1.55, 4.1.2.16 | Isop_2040 or MetaCyc_GI5T_2072_MONOMER | -
R05146 | (KDO)2-(lauroyl)-lipid IVA + holo-[acyl-carrier protein] <-> a dodecanoyl-[acp] + (KDO)2-lipid IVA | intracellular | 2.3.1.- | Isop_1337 | -
CMP-3-deoxy-D-manno-oct-2-ulosonate:(KDO)-lipid IVA 3-deoxy-D-manno-oct-2-ulosonate transferase | H(+) + CMP + (KDO)2-lipid IVA <-> (KDO)-lipid IVA + CMP-3-deoxy-D-manno-octulosonate | intracellular | 2.4.99.13 | Isop_2778 | -
CMP-3-deoxy-D-manno-oct-2-ulosonate:lipid IVA 3-deoxy-D-manno-oct-2-ulosonate transferase | H(+) + (KDO)-lipid IVA + CMP <-> lipid IVA(4-) + CMP-3-deoxy-D-manno-octulosonate | intracellular | 2.4.99.12 | Isop_2778 | -
ATP:2,3,2',3'-tetrakis(3-hydroxytetradecanoyl)-D-glucosaminyl-beta-D-1,6-glucosaminyl-alpha-phosphate 4-O'-phosphotransferase | H(+) + lipid IVA(4-) + ADP <-> lipid A disaccharide + ATP | intracellular | 2.7.1.130 | Isop_1280 or MetaCyc_GI5T_1294_MONOMER | -
UDP-2,3-bis(3-hydroxytetradecanoyl)glucosamine:2,3-bis-(3-hydroxytetradecanoyl)-alpha-D-glucosaminyl-1-phosphate 2,3-bis(3-hydroxytetradecanoyl)-glucosaminyltransferase | H(+) + lipid A disaccharide + UDP <-> UDP-2,3-bis(3-hydroxytetradecanoyl)-D-glucosamine(2-) + lipid X(2-) | intracellular | 2.4.1.182 | Isop_3496 or MetaCyc_GI5T_3551_MONOMER | -
UDP-2,3-bis[(3R)-3-hydroxymyristoyl]-alpha-D-glucosamine 2,3-bis[(3R)-3-hydroxymyristoyl]-beta-D-glucosaminyl 1-phosphate phosphohydrolase | 2 H(+) + lipid X(2-) + UMP(2-) <-> UDP-2,3-bis(3-hydroxytetradecanoyl)-D-glucosamine(2-) + H2O | intracellular | 3.6.1.54 | Isop_1790 or MetaCyc_GI5T_1819_MONOMER | -
(3R)-3-hydroxymyristoyl-[acyl-carrier protein]:UDP-3-O-[(3R)-3-hydroxymyristoyl]-alpha-D-glucosamine N-acetyltransferase | UDP-2,3-bis(3-hydroxytetradecanoyl)-D-glucosamine(2-) + holo-[acyl-carrier protein] <-> (3R)-3-Hydroxytetradecanoyl-[acyl-carrier protein] + UDP-3-O-[(3R)-3-hydroxytetradecanoyl]-D-glucosamine(1-) | intracellular | 2.3.1.191 | Isop_0319 | -
(R)-3-Hydroxytetradecanoly-[acyl-carrier-protein]:UDP-N-acetyl-glucosamine 3-O-(3-hydroxytetradecanoyl)transferase | UDP-3-O-[(3R)-3-hydroxytetradecanoyl]-N-acetyl-alpha-D-glucosamine + holo-[acyl-carrier protein] <-> (3R)-3-Hydroxytetradecanoyl-[acyl-carrier protein] + UDP-N-acetyl-alpha-D-glucosamine(2-) | intracellular | 2.3.1.129 | Isop_0751 or Isop_3621 | -
UDP-3-O-[(3R)-3-hydroxymyristoyl]-N-acetylglucosamine amidohydrolase | H2O + UDP-3-O-[(3R)-3-hydroxytetradecanoyl]-N-acetyl-alpha-D-glucosamine <-> UDP-3-O-[(3R)-3-hydroxytetradecanoyl]-D-glucosamine(1-) + acetate | intracellular | 3.5.1.108 | Isop_0750 or MetaCyc_GI5T_758_MONOMER | -
D-glycero-alpha-D-manno-heptose 7-phosphate aldose-ketose-isomerase | sedoheptulose 7-phosphate(2-) <-> D-glycero-alpha-D-manno-heptose 7-phosphate | intracellular | 5.3.1.28 | Isop_0828 | -

Subsystem: Lipopolysaccharide biosynthesis